blankName (saracardoso/Metabolic_Models): Propanoate metabolism
Organism: Homo sapiens
21 reactions and 45 genes.

reaction | equation | compartment | EC | gene rule | PMID
MAR00153 | ATP + CoA + propanoate => AMP + PPi + propanoyl-CoA | cytosol | 6.2.1.17, 6.2.1.1, 3.1.2.2 | ACSS3 or ACSS2 or ACSS1 | 11013297, 11013297, 10843999, 11150295, 1924964, 2009071, 7341659 Closed in the default model.
MAR04331 | AMP + H+ + propanoyl-CoA => CoA + propinol adenylate | cytosol | 6.2.1.17, 6.2.1.1 | ACSS3 or ACSS2 or ACSS1 | 10843999, 1924964, 2009071, 2884217, 7341659 Closed in the default model.
MAR08078 | H2O + OAA + propanoyl-CoA => 2-methylcitrate + CoA + H+ | cytosol | - | - | -
MAR03800 | 2-oxobutyrate + CoA + NAD+ => CO2 + NADH + propanoyl-CoA | mitochondria | 1.2.7.2 | BCKDHB and DLD and DBT and BCKDHA | 2649080, 283398, 3718468, 9381974
MAR03212 | FAD + propanoyl-CoA => acrylyl-CoA + FADH2 | mitochondria | 1.3.99.3 | ACAD10 or ACADM or ACADS or ACAD8 or ACAD9 or ACADSB or ACAD11 | - Closed in the default model.
MAR03797 | AMP + PPi + propanoyl-CoA => ATP + CoA + propanoate | mitochondria | 6.2.1.17 | ACSS3 or ACSS2 or ACSS1 | 10843999, 11150295, 1924964, 2009071, 7341659 Closed in the default model.
MAR04460 | ATP + H+ + propanoate => PPi + propinol adenylate | mitochondria | 6.2.1.1, 6.2.1.17 | ACSS3 or ACSS2 or ACSS1 | 10843999, 1924964, 2009071, 2884217, 7341659 Closed in the default model.
Formation of 2-Methyl-3-Oxo-Valeryl Coa | 2 propanoyl-CoA <=> CoA + 2-Methyl-3-Oxo-Valeryl Coenzyme A | mitochondria | 2.3.1.9 | ACAT1 | -
Formation of 2-Methyl-3-Oxo-Valerate | H2O + 2-Methyl-3-Oxo-Valeryl Coenzyme A => CoA + H+ + 2-Methyl-3-Oxo-Valerate | mitochondria | - | - | -
MAR04105 | H+ + malonyl-CoA => acetyl-CoA + CO2 | cytosol | 4.1.1.9 | MLYCD | 101148, 10455107, 15003260, 4180063, 4731972, 5578610, 9869665 Closed in the default model.
MAR04106 | H+ + malonyl-CoA => acetyl-CoA + CO2 | mitochondria | 4.1.1.9 | MLYCD | 101148, 10455107, 15003260, 4180063, 4731972, 5578610, 9869665 Closed in the default model.
MAR04107 | H+ + malonyl-CoA => acetyl-CoA + CO2 | peroxisome | 4.1.1.9 | MLYCD | 101148, 10455107, 15003260, 4180063, 4731972, 5578610, 9869665 Closed in the default model.
MAR04459 | ATP + H+ + propanoate => PPi + propinol adenylate | cytosol | 6.2.1.1, 6.2.1.17 | ACSS3 or ACSS2 or ACSS1 | 10843999, 1924964, 2009071, 2884217, 7341659 Closed in the default model.
MAR04464 | acetoacetate + H+ => acetone + CO2 | mitochondria | 4.1.1.4 | - | 4076528, 4624981, 963888
MAR04741 | 3-hydroxypropionyl-CoA + H2O => CoA + H+ + hydracrylate | mitochondria | 3.1.2.4 | HIBCH | 10989434, 8188708, 8824301
MAR04497 | hydracrylate + NAD+ => 3-oxopropanoate + H+ + NADH | mitochondria | 1.1.1.59 | DHCR24 | 13672942
MAR04282 | 3-oxopropanoate + CoA + NAD+ => acetyl-CoA + CO2 + NADH | mitochondria | 1.2.1.18, 1.2.1.27 | ALDH6A1 | 10989432, 1527093, 2768248, 4285894
MAR09803 | 2 H+ + malonyl-CoA + NADPH => H2O + NADP+ + 3-oxopropionyl-CoA | mitochondria | - | - | - Closed in the default model.
MAR09804 | 3-hydroxypropionyl-CoA + NADP+ => H+ + NADPH + 3-oxopropionyl-CoA | mitochondria | 1.1.1.- | HSD17B14 or HSD3B7 or DHRS2 or HTATIP2 or RDH10 or MDH1B or RDH12 or CBR4 or CTBP1 or RDH13 or BDH2 or HSD11B1L or SDR9C7 or SDR16C5 or HSD11B2 or SDR42E2 or SDR42E1 or WWOX or AKR1C1 or ADH5 or AKR1B10 or HSD17B11 or AKR1C4 or HSD17B8 or AKR1B15 or RDH14 | - Closed in the default model.
Acetate Coenzyme A Ligase (ADP-Forming) | ATP + CoA + propanoate => ADP + Pi + propanoyl-CoA | cytosol | 6.2.1.13 | ACSS2 | 10843999 Closed in the default model.
Formation of 2-Methyl-3-Hydroxy-Valerate | H+ + NADH + 2-Methyl-3-Oxo-Valerate <=> NAD+ + 2-Methyl-3-Hydroxy-Valerate | cytosol | - | - | -